De Novo Triacylglycerol Biosynthesis TG(14:0/20:0/15:0) (SMP0016303, PW017178)

Organism: Homo sapiens
Category: Metabolite Pathway / Metabolic

Steps:
1. NADH + Dihydroxyacetone phosphate + Hydrogen Ion => NAD + Glycerol 3-phosphate; enzyme: Glycerol-3-phosphate dehydrogenase [NAD(+)], cytoplasmic (GPD1)
2. Tetradecanoyl-CoA + Glycerol 3-phosphate => Coenzyme A + LPA(14:0/0:0); enzyme: Glycerol-3-phosphate acyltransferase 1, mitochondrial (GPAM)
3. Eicosanoyl-CoA + LPA(14:0/0:0) => Coenzyme A + PA(14:0/20:0); enzyme: 1-acyl-sn-glycerol-3-phosphate acyltransferase alpha (AGPAT1)
4. PA(14:0/20:0) + Water => DG(14:0/20:0/0:0) + Phosphate; enzyme: Phosphatidate phosphatase LPIN1 (LPIN1)
5. DG(14:0/20:0/0:0) + Pentadecanoyl-CoA => Coenzyme A + TG(14:0/20:0/15:0); enzyme: Diacylglycerol O-acyltransferase 1 (DGAT1)

Linked pathways:
Glycolysis via Dihydroxyacetone phosphate

Proteins:
Glycerol-3-phosphate acyltransferase 1, mitochondrial (GPAM, Q9HCL2); Glycerol-3-phosphate dehydrogenase [NAD(+)], cytoplasmic (GPD1, P21695); 1-acyl-sn-glycerol-3-phosphate acyltransferase alpha (AGPAT1, Q99943); Diacylglycerol O-acyltransferase 1 (DGAT1, O75907); Phosphatidate phosphatase LPIN1 (LPIN1, Q14693)

Metabolites:
Coenzyme A; DG(14:0/20:0/0:0); Dihydroxyacetone phosphate; Eicosanoyl-CoA; Glycerol 3-phosphate; Hydrogen Ion; LPA(14:0/0:0); NAD; NADH; PA(14:0/20:0); Pentadecanoyl-CoA; Phosphate; TG(14:0/20:0/15:0); Tetradecanoyl-CoA; Water

Summary:
A triglyceride (TG, triacylglycerol, TAG, or triacylglyceride) is an ester derived from glycerol and three fatty acids. Triglycerides are the main constituents of body fat in humans and other animals, as well as vegetable fat. They are also present in the blood to enable the bidirectional transference of adipose fat and blood glucose from the liver, and are a major component of human skin oils. (Wikipedia) De novo biosynthesis of triglycerides is also known as the phosphatidic acid pathway, and it is mainly associated with the liver and adipose tissue. All membrane-localized enzymes are coloured dark green in the image. First, dihydroxyacetone phosphate (or glycerone phosphate) from glycolysis is used by the cytosolic enzyme glycerol-3-phosphate dehydrogenase [NAD(+)] to synthesize sn-glycerol 3-phosphate. Second, the mitochondrial outer membrane enzyme glycerol-3-phosphate acyltransferase esterifies an acyl-group to the sn-1 position of sn-glycerol 3-phosphate to form 1-acyl-sn-glycerol 3-phosphate (lysophosphatidic acid or LPA). The next three steps are localized to the endoplasmic reticulum membrane. The enzyme 1-acyl-sn-glycerol-3-phosphate acyltransferase converts LPA into phosphatidic acid (1,2-diacyl-sn-glycerol 3-phosphate) by esterifying an acyl-group to the sn-2 position of the glycerol backbone. Next, magnesium-dependent phosphatidate phosphatase catalyzes the conversion of phosphatidic acid into diacylglycerol. Last, the enzyme diacylglycerol O-acyltransferase synthesizes triacylglycerol from diacylglycerol and a fatty acyl-CoA.

References:
PMID 18238778, PMID 21873652, PMID 16214399, PMID 8944226, PMID 24549054, PMID 7772607, PMID 14702039, PMID 17974005